Generated by homology with MetaCyc database (JunGeng/Microbiota-D3): gluconeogenesis II (Methanobacterium thermoautotrophicum)
Organism: Acidaminococcus intestini
8 reactions and 11 genes.

reaction | equation | compartment | EC | gene rule | PMID
3PGAREARR-RXN: 2,3-bisphosphoglycerate-independent phosphoglycerate mutase;2,3-bisphosphoglycerate-dependent phosphoglycerate mutase;cofactor-independent phosphoglycerate mutase | 2-phospho-D-glycerate ⇌ 3-phospho-D-glycerate | system | 5.4.2.12 | gpmI | -
2PGADEHYDRAT-RXN: enolase;phosphoglycerate enolase;phosphopyruvate hydratase | 2-phospho-D-glycerate ⇌ phosphoenolpyruvate + H2O | system | 4.2.1.11 | eno | -
PEPSYNTH-RXN: phosphoenolpyruvate synthetase;pyruvate, water dikinase | ATP + pyruvate + H2O ⇌ AMP + phosphoenolpyruvate + 2 H+ + phosphate | system | 2.7.9.2 | ppsA | -
PEPDEPHOS-RXN: pyruvate kinase | ADP + phosphoenolpyruvate + H+ → ATP + pyruvate | system | 2.7.1.40 | pyk | -
PYRUFLAVREDUCT-RXN: pyruvate synthase;pyruvate:ferredoxin oxidoreductase;pyruvate ferredoxin oxidoreductase;pyruvate-ferredoxin oxidoreductase | coenzyme A + 2 Oxidized-ferredoxins + pyruvate ⇌ acetyl-CoA + CO2 + H+ + 2 Reduced-ferredoxins | system | 1.2.7.1 | nifJ or nifJ or nifJ or nifJ | -
PYRUVATE-CARBOXYLASE-RXN: pyruvate carboxylase | ATP + hydrogencarbonate + pyruvate → ADP + oxaloacetate + H+ + phosphate | system | 6.4.1.1 | WP_009014766.1 or NQ562_RS06725 or WP_014128435.1 or WP_108911981.1 | -
TRIOSEPISOMERIZATION-RXN: triose phosphate isomerase;D-glyceraldehyde-3-phosphate aldose-ketose-isomerase;triosephosphate isomerase;triose-phosphate isomerase | D-glyceraldehyde 3-phosphate ⇌ glycerone phosphate | system | 5.3.1.1 | tpiA | -
PGLUCISOM-RXN: phosphohexose isomerase;phosphoglucose isomerase;glucose-6-phosphate isomerase;Glucose-6-phosphate isomerase;glucose 6-phosphate isomerase | D-glucose-6-phosphate ⇌ beta-D-fructofuranose 6-phosphate | system | 5.3.1.9 | NQ562_RS08985 | -